# Fructose Metabolism (SMP0438432)

Organism: Bacteroides thetaiotaomicron VPI-5482
Category: Metabolite Pathway / Metabolic
Propagated by homology from SMP0000930

## Description
Fructose metabolism begins with the transport of Beta-D-fructofuranose through a fructose PTS permease, resulting in a Beta-D-fructofuranose 1-phosphate. This compound is phosphorylated by an ATP driven 1-phosphofructokinase resulting in a fructose 1,6-biphosphate. This compound can either react with a fructose bisphosphate aldolase class 1 resulting in D-glyceraldehyde 3-phosphate and a dihydroxyacetone phosphate or through a fructose biphosphate aldolase class 2 resulting in a D-glyceraldehyde 3-phosphate. This compound can then either react in a reversible triosephosphate isomerase resulting in a dihydroxyacetone phosphate or react with a phosphate through a NAD dependent Glyceraldehyde 3-phosphate dehydrogenase resulting in a glyceric acid 1,3-biphosphate. This compound is desphosphorylated by a phosphoglycerate kinase resulting in a 3-phosphoglyceric acid.This compound in turn can either react with a 2,3-bisphosphoglycerate-independent phosphoglycerate mutase or a 2,3-bisphosphoglycerate-independent phosphoglycerate mutase resulting in a 2-phospho-D-glyceric acid. This compound interacts with an enolase resulting in a phosphoenolpyruvic acid and water. Phosphoenolpyruvic acid can react either through a AMP driven phosphoenoylpyruvate synthase or a ADP driven pyruvate kinase protein complex resulting in a pyruvic acid. Pyruvic acid reacts with CoA through a NAD driven pyruvate dehydrogenase complex resulting in a carbon dioxide and a Acetyl-CoA which gets incorporated into the TCA cycle pathway.